# Biosynthesis of nucleotide sugars - Chlorobium limicola
KEGG pathway cli01250
Organism: Chlorobium limicola (Prokaryotes > Bacteria > Chlorobiota > Chlorobium)
The steps and any description are KEGG's general ones. This genome's genes are matched to them by orthology.
Class: Pathway map

## ADP-LDmanHep biosynthesis, sedoheptulose-7P => ADP-LDmanHep (module M00064, complete in this genome)
1. Sedoheptulose 7-phosphate <=> D-glycero-beta-D-manno-Heptose 7-phosphate (R05645, EC 5.3.1.28). Catalysed by D-sedoheptulose 7-phosphate isomerase: Clim_1892, Clim_2337.
2. D-glycero-beta-D-manno-Heptose 7-phosphate => D-glycero-beta-D-manno-Heptose 1,7-bisphosphate. ATP + D-glycero-beta-D-manno-Heptose 7-phosphate <=> ADP + D-glycero-beta-D-manno-Heptose 1,7-bisphosphate (R05646, EC 2.7.1.167). Catalysed by D-glycero-beta-D-manno-heptose-7-phosphate kinase: Clim_1400.
3. D-glycero-beta-D-manno-Heptose 1,7-bisphosphate => D-glycero-beta-D-manno-Heptose 1-phosphate. D-glycero-beta-D-manno-Heptose 1,7-bisphosphate + H2O <=> D-glycero-beta-D-manno-Heptose 1-phosphate + Orthophosphate (R05647, EC 3.1.3.82). Catalysed by D-glycero-D-manno-heptose 1,7-bisphosphate phosphatase: Clim_2188.
4. D-glycero-beta-D-manno-Heptose 1-phosphate => ADP-D-glycero-beta-D-manno-heptose. ATP + D-glycero-beta-D-manno-Heptose 1-phosphate <=> Diphosphate + ADP-D-glycero-beta-D-manno-heptose (R05644, EC 2.7.7.70). Catalysed by D-glycero-beta-D-manno-heptose 1-phosphate adenylyltransferase: Clim_0268.
5. ADP-D-glycero-beta-D-manno-heptose <=> ADP-L-glycero-beta-D-manno-heptose (R05176, EC 5.1.3.20). Catalysed by ADP-L-glycero-D-manno-heptose 6-epimerase: Clim_1167.

## CMP-KDO biosynthesis, ribulose-5P => CMP-KDO (module M00063, complete in this genome)
1. D-Ribulose 5-phosphate => D-Arabinose 5-phosphate. D-Arabinose 5-phosphate <=> D-Ribulose 5-phosphate (R01530, EC 5.3.1.13). Catalysed by arabinose-5-phosphate isomerase: Clim_0334.
2. D-Arabinose 5-phosphate => 3-Deoxy-D-manno-octulosonate 8-phosphate. 3-Deoxy-D-manno-octulosonate 8-phosphate + Orthophosphate <=> Phosphoenolpyruvate + D-Arabinose 5-phosphate + H2O (R03254, EC 2.5.1.55). Catalysed by 2-dehydro-3-deoxyphosphooctonate aldolase (KDO 8-P synthase): Clim_2412.
3. 3-Deoxy-D-manno-octulosonate 8-phosphate => 3-Deoxy-D-manno-octulosonate. 3-Deoxy-D-manno-octulosonate 8-phosphate + H2O <=> 3-Deoxy-D-manno-octulosonate + Orthophosphate (R03350, EC 3.1.3.45). Catalysed by 3-deoxy-D-manno-octulosonate 8-phosphate phosphatase (KDO 8-P phosphatase): Clim_0796, Clim_2411.
4. 3-Deoxy-D-manno-octulosonate => CMP-3-deoxy-D-manno-octulosonate. CTP + 3-Deoxy-D-manno-octulosonate <=> Diphosphate + CMP-3-deoxy-D-manno-octulosonate (R03351, EC 2.7.7.38). Catalysed by 3-deoxy-manno-octulosonate cytidylyltransferase (CMP-KDO synthetase): Clim_2038.

## dTDP-L-Rha biosynthesis, Glc-1P => dTDP-L-Rha (module M00793, complete in this genome)
1. D-Glucose 1-phosphate => dTDP-glucose. dTTP + D-Glucose 1-phosphate <=> Diphosphate + dTDP-glucose (R02328, EC 2.7.7.24). Catalysed by glucose-1-phosphate thymidylyltransferase: Clim_1640, Clim_1781.
2. dTDP-glucose => dTDP-4-oxo-6-deoxy-D-glucose. dTDP-glucose <=> dTDP-4-oxo-6-deoxy-D-glucose + H2O (R06513, EC 4.2.1.46). Catalysed by dTDP-glucose 4,6-dehydratase: Clim_1778.
3. dTDP-4-oxo-6-deoxy-D-glucose <=> dTDP-4-dehydro-beta-L-rhamnose (R06514, EC 5.1.3.13). Catalysed by dTDP-4-dehydrorhamnose 3,5-epimerase: Clim_1780.
4. dTDP-4-dehydro-beta-L-rhamnose => dTDP-L-rhamnose. dTDP-L-rhamnose + NADP+ <=> dTDP-4-dehydro-beta-L-rhamnose + NADPH + H+ (R02777, EC 1.1.1.133). Catalysed by dTDP-4-dehydrorhamnose reductase: Clim_1779.

## GDP-Man biosynthesis, Fru-6P => GDP-Man (module M01000, complete in this genome)
1. D-Fructose 6-phosphate <=> D-Mannose 6-phosphate. D-Mannose 6-phosphate <=> D-Fructose 6-phosphate (R00772, EC 5.3.1.8). Catalysed by mannose-1-phosphate guanylyltransferase / mannose-6-phosphate isomerase: Clim_1775.
2. D-Mannose 6-phosphate <=> D-Mannose 1-phosphate (R01818, EC 5.4.2.8). Catalysed by phosphomannomutase: Clim_0319.
3. D-Mannose 1-phosphate => GDP-mannose. GTP + D-Mannose 1-phosphate <=> Diphosphate + GDP-mannose (R00885, EC 2.7.7.13). Catalysed by mannose-1-phosphate guanylyltransferase: Clim_2356; mannose-1-phosphate guanylyltransferase: Clim_2199; mannose-1-phosphate guanylyltransferase / mannose-6-phosphate isomerase: Clim_1775.

## UDP-GlcA/GalA biosynthesis, UDP-Glc => UDP-GlcA => UDP-GalA (module M00999, complete in this genome)
1. UDP-glucose => UDP-glucuronate. UDP-glucose + H2O + 2 NAD+ <=> UDP-glucuronate + 2 NADH + 2 H+ (R00286, EC 1.1.1.22). Catalysed by UDPglucose 6-dehydrogenase: Clim_1408.
2. UDP-glucuronate <=> UDP-D-galacturonate (R01385, EC 5.1.3.6). Catalysed by UDP-glucuronate 4-epimerase: Clim_1588.

## UDP-MurNAc biosynthesis, Fru-6P => UDP-MurNAc (module M00995, partly present)
1. D-Fructose 6-phosphate => D-Glucosamine 6-phosphate. L-Glutamine + D-Fructose 6-phosphate <=> L-Glutamate + D-Glucosamine 6-phosphate (R00768, EC 2.6.1.16). Catalysed by glutamine---fructose-6-phosphate transaminase (isomerizing): Clim_0089.
2. D-Glucosamine 6-phosphate => alpha-D-Glucosamine 1-phosphate. Reaction R02060. No gene is listed for this step.
3. alpha-D-Glucosamine 1-phosphate => N-Acetyl-alpha-D-glucosamine 1-phosphate. Reaction R05332. No gene is listed for this step.
4. N-Acetyl-alpha-D-glucosamine 1-phosphate => UDP-N-acetyl-alpha-D-glucosamine. UTP + N-Acetyl-alpha-D-glucosamine 1-phosphate <=> Diphosphate + UDP-N-acetyl-alpha-D-glucosamine (R00416, EC 2.7.7.23). Catalysed by UDP-N-acetylglucosamine pyrophosphorylase: Clim_0309.
5. UDP-N-acetyl-alpha-D-glucosamine => UDP-N-acetyl-3-(1-carboxyvinyl)-D-glucosamine. Phosphoenolpyruvate + UDP-N-acetyl-alpha-D-glucosamine <=> UDP-N-acetyl-3-(1-carboxyvinyl)-D-glucosamine + Orthophosphate (R00660, EC 2.5.1.7). Catalysed by UDP-N-acetylglucosamine 1-carboxyvinyltransferase: Clim_0521.
6. UDP-N-acetyl-3-(1-carboxyvinyl)-D-glucosamine => UDP-N-acetylmuramate. UDP-N-acetylmuramate + NAD+ <=> UDP-N-acetyl-3-(1-carboxyvinyl)-D-glucosamine + NADH + H+ (R03191, EC 1.3.1.98). Catalysed by UDP-N-acetylmuramate dehydrogenase: Clim_1194. Alternatively: UDP-N-acetylmuramate + NADP+ <=> UDP-N-acetyl-3-(1-carboxyvinyl)-D-glucosamine + NADPH + H+ (R03192, EC 1.3.1.98). Catalysed by UDP-N-acetylmuramate dehydrogenase: Clim_1194.

## GDP-DDmanHep biosynthesis, sedoheptulose-7P => GDP-DDmanHep (module M01028, partly present)
1. Sedoheptulose 7-phosphate <=> D-glycero-alpha-D-manno-Heptose 7-phosphate (R09769, EC 5.3.1.28). Catalysed by D-sedoheptulose 7-phosphate isomerase: Clim_1892, Clim_2337.
2. D-glycero-alpha-D-manno-Heptose 7-phosphate => D-glycero-alpha-D-manno-Heptose 1,7-bisphosphate. Reaction R09770. No gene is listed for this step.
3. D-glycero-alpha-D-manno-Heptose 1,7-bisphosphate => D-glycero-alpha-D-manno-Heptose 1-phosphate. D-glycero-alpha-D-manno-Heptose 1,7-bisphosphate + H2O <=> D-glycero-alpha-D-manno-Heptose 1-phosphate + Orthophosphate (R09771, EC 3.1.3.83). Catalysed by D-glycero-D-manno-heptose 1,7-bisphosphate phosphatase: Clim_2188.
4. D-glycero-alpha-D-manno-Heptose 1-phosphate => GDP-D-glycero-alpha-D-manno-heptose. Reaction R09772. No gene is listed for this step.

## Further reactions
N-Acetyl-D-mannosamine 6-phosphate => N-Acetylneuraminate 9-phosphate. N-Acetylneuraminate 9-phosphate + Orthophosphate <=> N-Acetyl-D-mannosamine 6-phosphate + Phosphoenolpyruvate + H2O (R04435, EC 2.5.1.56). Catalysed by N-acetylneuraminate synthase: Clim_0797.
UDP-2-acetamido-2-deoxy-alpha-D-ribo-hex-3-uluronate => UDP-2-acetamido-3-amino-2,3-dideoxy-alpha-D-glucuronate. UDP-2-acetamido-2-deoxy-alpha-D-ribo-hex-3-uluronate + L-Glutamate <=> UDP-2-acetamido-3-amino-2,3-dideoxy-alpha-D-glucuronate + 2-Oxoglutarate (R10141, EC 2.6.1.98). Catalysed by UDP-2-acetamido-2-deoxy-ribo-hexuluronate aminotransferase: Clim_1687.
N-Acetylmuramate => N-Acetylmuramic acid alpha-1-phosphate. N-Acetylmuramate + ATP <=> N-Acetylmuramic acid alpha-1-phosphate + ADP (R11024, EC 2.7.1.221). Catalysed by N-acetylmuramate 1-kinase: Clim_2355.
alpha-D-Glucose => alpha-D-Glucose 6-phosphate. ATP + alpha-D-Glucose <=> ADP + alpha-D-Glucose 6-phosphate (R01786, EC 2.7.1.2). Catalysed by glucokinase: Clim_2184.
N-Acetyl-D-mannosamine => N-Acetylneuraminate. N-Acetylneuraminate + Orthophosphate <=> N-Acetyl-D-mannosamine + Phosphoenolpyruvate + H2O (R01804, EC 2.5.1.56). Catalysed by N-acetylneuraminate synthase: Clim_0797.
UDP-glucose <=> UDP-alpha-D-galactose (R00291, EC 5.1.3.2). Catalysed by UDP-glucose 4-epimerase: Clim_1776.
alpha-D-Glucose 6-phosphate <=> D-Fructose 6-phosphate (R13199, EC 5.3.1.9). Catalysed by glucose-6-phosphate isomerase: Clim_0975.
N-Acetyl-D-glucosamine => N-Acetyl-alpha-D-glucosamine 1-phosphate. N-Acetyl-D-glucosamine + ATP <=> N-Acetyl-alpha-D-glucosamine 1-phosphate + ADP (R08968, EC 2.7.1.162, 2.7.1.-). Catalysed by N-acetylmuramate 1-kinase: Clim_2355.
D-Fructose => D-Fructose 6-phosphate. ATP + D-Fructose <=> ADP + D-Fructose 6-phosphate (R00760, EC 2.7.1.4). Catalysed by fructokinase: Clim_2519.

## Modules complete in this genome
CMP-KDO biosynthesis, ribulose-5P => CMP-KDO (M00063)
ADP-LDmanHep biosynthesis, sedoheptulose-7P => ADP-LDmanHep (M00064)
dTDP-L-Rha biosynthesis, Glc-1P => dTDP-L-Rha (M00793)
UDP-GlcA/GalA biosynthesis, UDP-Glc => UDP-GlcA => UDP-GalA (M00999)
GDP-Man biosynthesis, Fru-6P => GDP-Man (M01000)
